De Novo Triacylglycerol Biosynthesis TG(20:4(5Z,8Z,11Z,14Z)/20:4(5Z,8Z,11Z,14Z)/24:1(15Z)) (SMP0068051, PW069061)

Organism: Mus musculus
Category: Metabolite Pathway / Metabolic

Steps
1. NADH + Dihydroxyacetone phosphate + Hydrogen Ion => NAD + Glycerol 3-phosphate; catalyst: Glycerol-3-phosphate dehydrogenase [NAD(+)], cytoplasmic (Gpd1)
2. Arachidonyl-CoA + Glycerol 3-phosphate => Coenzyme A + LPA(20:4(5Z,8Z,11Z,14Z)/0:0); catalyst: Glycerol-3-phosphate acyltransferase 1, mitochondrial (Gpam)
3. Transport: LPA(20:4(5Z,8Z,11Z,14Z)/0:0) [Mitochondrial Outer Membrane] => LPA(20:4(5Z,8Z,11Z,14Z)/0:0) [Endoplasmic Reticulum Membrane]
4. LPA(20:4(5Z,8Z,11Z,14Z)/0:0) + Arachidonyl-CoA => Coenzyme A + PA(20:4(5Z,8Z,11Z,14Z)/20:4(5Z,8Z,11Z,14Z)); catalyst: 1-acyl-sn-glycerol-3-phosphate acyltransferase beta (Agpat2)
5. Water + PA(20:4(5Z,8Z,11Z,14Z)/20:4(5Z,8Z,11Z,14Z)) => Phosphate + DG(20:4(5Z,8Z,11Z,14Z)/20:4(5Z,8Z,11Z,14Z)/0:0); catalyst: Phosphatidate phosphatase LPIN1 (Lpin1)
6. Nervonoyl-CoA + DG(20:4(5Z,8Z,11Z,14Z)/20:4(5Z,8Z,11Z,14Z)/0:0) => Coenzyme A + TG(20:4(5Z,8Z,11Z,14Z)/20:4(5Z,8Z,11Z,14Z)/24:1(15Z)); catalyst: Diacylglycerol O-acyltransferase 1 (Dgat1)

Linked pathways
Glycolysis via Dihydroxyacetone phosphate

Proteins
Diacylglycerol O-acyltransferase 1 (Dgat1, Q9Z2A7); Glycerol-3-phosphate acyltransferase 1, mitochondrial (Gpam, Q61586); Phosphatidate phosphatase LPIN1 (Lpin1, Q91ZP3); 1-acyl-sn-glycerol-3-phosphate acyltransferase beta (Agpat2, Q8K3K7); Glycerol-3-phosphate dehydrogenase [NAD(+)], cytoplasmic (Gpd1, P13707)

Metabolites
Arachidonyl-CoA; Coenzyme A; DG(20:4(5Z,8Z,11Z,14Z)/20:4(5Z,8Z,11Z,14Z)/0:0); Dihydroxyacetone phosphate; Glycerol 3-phosphate; Hydrogen Ion; LPA(20:4(5Z,8Z,11Z,14Z)/0:0); NAD; NADH; Nervonoyl-CoA; PA(20:4(5Z,8Z,11Z,14Z)/20:4(5Z,8Z,11Z,14Z)); Phosphate; TG(20:4(5Z,8Z,11Z,14Z)/20:4(5Z,8Z,11Z,14Z)/24:1(15Z)); Water

Summary
A triglyceride (TG, triacylglycerol, TAG, or triacylglyceride) is an ester derived from glycerol and three fatty acids. Triglycerides are the main constituents of body fat in humans and other animals, as well as vegetable fat. They are also present in the blood to enable the bidirectional transference of adipose fat and blood glucose from the liver, and are a major component of human skin oils (Wikipedia). De novo biosynthesis of triglycerides is also known as the phosphatidic acid pathway, and it is mainly associated with the liver and adipose tissue. All membrane-localized enzymes are coloured dark green in the image. First, dihydroxyacetone phosphate (or glycerone phosphate) from glycolysis is used by the cytosolic enzyme glycerol-3-phosphate dehydrogenase [NAD(+)] to synthesize sn-glycerol 3-phosphate. Second, the mitochondrial outer membrane enzyme glycerol-3-phosphate acyltransferase esterifies an acyl-group to the sn-1 position of sn-glycerol 3-phosphate to form 1-acyl-sn-glycerol 3-phosphate (lysophosphatidic acid or LPA). The next three steps are localized to the endoplasmic reticulum membrane. The enzyme 1-acyl-sn-glycerol-3-phosphate acyltransferase converts LPA into phosphatidic acid (1,2-diacyl-sn-glycerol 3-phosphate) by esterifying an acyl-group to the sn-2 position of the glycerol backbone. Next, magnesium-dependent phosphatidate phosphatase catalyzes the conversion of phosphatidic acid into diacylglycerol. Last, the enzyme diacylglycerol O-acyltransferase synthesizes triacylglycerol from diacylglycerol and a fatty acyl-CoA.

References
PMID 8944226, PMID 3027100, PMID 3755721, PMID 3015943, PMID 11792863, PMID 11138012, PMID 16141072